One subsystem of AGORA2 Escherichia coli DEC5E, a genome-scale metabolic model of Escherichia coli DEC5E, version 2.01: 16 reactions and 18 genes.

1. ATP:2-deoxy-5-hydroxymethylcytidine-5-diphosphate phosphotransferase
   2-Deoxy-5-hydroxymethylcytidine-5-diphosphate + ATP <=> 2-Deoxy-5-hydroxymethylcytidine-5-triphosphate + ADP  (cytosol)
   Genes: WP_000963837.1

2. Cytosine Deaminase, EC 3.5.4.1
   cytosine + Water + proton => Ammonium + uracil  (cytosol)
   Genes: BC00_RS24905 or WP_001358763.1

3. Pyrimidine-Nucleoside Phosphorylase (Uracil), EC 2.4.2.2, 2.4.2.3
   hydrogenphosphate + Uridine <=> alpha-D-Ribose 1-phosphate + uracil  (cytosol)
   Genes: WP_000045180.1 or BC00_RS05195

4. dCTP aminohydrolase (dUMP-forming)
   dCTP + 2 Water => dUMP + Ammonium + Diphosphate  (cytosol)
   Genes: WP_000553550.1 or BC00_RS14235

5. 5-Nucleotidase (dUMP), EC 3.1.3.5, 3.1.3.89
   dUMP + Water => Deoxyuridine + hydrogenphosphate  (cytosol)
   Genes: BC00_RS24195 or BC00_RS11150

6. Dihydropyrimidinase (5, 6-Dihydrouracil), EC 3.5.2.2
   5,6-dihydrouracil + Water => N-carbamoyl-beta-alaninate + proton  (cytosol)
   Genes: BC00_RS03165

7. Dihydropyrimidinase (Dihydrothymine), EC 3.5.2.2
   5,6-dihydrothymine + Water => 3-Ureidoisobutyrate + proton  (cytosol)
   Genes: BC00_RS03165

8. DUTP Diphosphatase, EC 3.6.1.-, 3.6.1.23, 3.6.1.9
   dUTP + Water => dUMP + proton + Diphosphate  (cytosol)
   Genes: (WP_000976070.1 or BC00_RS06330) or (WP_001281927.1 or WP_001301859.1 or BC00_RS09230)

9. 5-Methylcytosine aminohydrolase, EC 3.5.4.1
   5-Methylcytosine + Water + proton => Ammonium + Thymine  (cytosol)
   Genes: WP_001358763.1 or BC00_RS24905

10. Thymidine Phosphorylase, EC 2.4.2.2, 2.4.2.4
   hydrogenphosphate + Thymidine <=> 2-Deoxy-D-ribose 1-phosphate + Thymine  (cytosol)
   Genes: WP_000477811.1 or BC00_RS01855

11. 5-Nucleotidase (UMP), EC 3.1.3.5
   Water + UMP => hydrogenphosphate + Uridine  (cytosol)
   Genes: BC00_RS24195

12. 5-Nucleotidase (dCMP), EC 3.1.3.5, 3.1.3.89
   dCMP + Water => Deoxycytidine + hydrogenphosphate  (cytosol)
   Genes: BC00_RS24195

13. Deoxycytidine Deaminase, EC 3.5.4.5
   Deoxycytidine + Water + proton => Deoxyuridine + Ammonium  (cytosol)
   Genes: (BC00_RS14235 or WP_000553550.1) or BC00_RS23935

14. 5-Nucleotidase (CMP), EC 3.1.3.5, 3.1.3.91
   CMP + Water => Cytidine + hydrogenphosphate  (cytosol)
   Genes: BC00_RS24195

15. Cytidine Deaminase, EC 3.5.4.5
   Cytidine + Water + proton => Ammonium + Uridine  (cytosol)
   Genes: (WP_000553550.1 or BC00_RS14235) or BC00_RS23935

16. 5-Nucleotidase (dTMP), EC 3.1.3.35, 3.1.3.5, 3.1.3.89
   dTMP + Water => hydrogenphosphate + Thymidine  (cytosol)
   Genes: BC00_RS24195

Genes: WP_000963837.1, BC00_RS24905, WP_001358763.1, WP_000553550.1, BC00_RS14235, BC00_RS23935, BC00_RS03165, WP_000976070.1, BC00_RS06330, WP_001281927.1, WP_001301859.1, BC00_RS09230, BC00_RS24195, BC00_RS11150, WP_000045180.1, BC00_RS05195, WP_000477811.1, BC00_RS01855

Subsystem: Pyrimidine catabolism